bin45.mdl (vicru93/Community-scale-metabolic-modelling-in-AD): Transport, Inner Membrane
Organism: an organism or community that the file does not name
15 reactions and 37 genes.
The model file names no subsystems; reactions are grouped by the subsystem or pathway that their identifiers have in BiGG, VMH, KEGG or MetaCyc, so a group may be only a fragment of its pathway.

1. D-glucosamine transport via PEP:Pyr PTS (rxn05569_c0)
   Phosphoenolpyruvate [cytosol] + GLUM [extracellular space] ⇌ Pyruvate [cytosol] + D-Glucosamine phosphate [cytosol]
   Genes: bin45_IDBA_re-assembly_contigs.fa_assembly.RAST.CDS.2355 and bin45_IDBA_re-assembly_contigs.fa_assembly.RAST.CDS.2355_mRNA

2. mannitol transport via PEP:Pyr PTS (rxn05617_c0)
   Phosphoenolpyruvate [cytosol] + D-Mannitol [extracellular space] ⇌ Pyruvate [cytosol] + D-mannitol-1-phosphate [cytosol]
   Genes: bin45_IDBA_re-assembly_contigs.fa_assembly.RAST.CDS.2355 and bin45_IDBA_re-assembly_contigs.fa_assembly.RAST.CDS.531 and bin45_IDBA_re-assembly_contigs.fa_assembly.RAST.CDS.2355_mRNA

3. sucrose transport via PEP:Pyr PTS (rxn05655_c0)
   Phosphoenolpyruvate [cytosol] + Sucrose [extracellular space] ⇌ Pyruvate [cytosol] + 6-Phosphosucrose [cytosol]
   Genes: bin45_IDBA_re-assembly_contigs.fa_assembly.RAST.CDS.2355 and bin45_IDBA_re-assembly_contigs.fa_assembly.RAST.CDS.2355_mRNA

4. N-Acetyl-D-glucosamine transport via PEP:Pyr PTS (rxn05485_c0)
   Phosphoenolpyruvate [cytosol] + N-Acetyl-D-glucosamine [extracellular space] ⇌ Pyruvate [cytosol] + N-Acetyl-D-glucosamine 6-phosphate [cytosol]
   Genes: bin45_IDBA_re-assembly_contigs.fa_assembly.RAST.CDS.2355 and bin45_IDBA_re-assembly_contigs.fa_assembly.RAST.CDS.2355_mRNA

5. arbutin transport via PEP:Pyr PTS (rxn05501_c0)
   Phosphoenolpyruvate [cytosol] + Ursin [extracellular space] ⇌ Pyruvate [cytosol] + Arbutin-6P [cytosol]
   Genes: bin45_IDBA_re-assembly_contigs.fa_assembly.RAST.CDS.2355 and bin45_IDBA_re-assembly_contigs.fa_assembly.RAST.CDS.2355_mRNA

6. trehalose transport via PEP:Pyr PTS (rxn02005_c0)
   Phosphoenolpyruvate [cytosol] + TRHL [extracellular space] ⇌ Pyruvate [cytosol] + Trehalose 6-phosphate [cytosol]
   Genes: bin45_IDBA_re-assembly_contigs.fa_assembly.RAST.CDS.2355 and bin45_IDBA_re-assembly_contigs.fa_assembly.RAST.CDS.2355_mRNA

7. ATP phosphohydrolase (glycerol-3-phosphate-importing) (rxn05158_c0), EC 3.6.3.20
   H2O [cytosol] + ATP [cytosol] + Glycerol-3-phosphate [extracellular space] → ADP [cytosol] + Phosphate [cytosol] + H+ [cytosol] + Glycerol-3-phosphate [cytosol]
   Genes: bin45_IDBA_re-assembly_contigs.fa_assembly.RAST.CDS.1942_mRNA and bin45_IDBA_re-assembly_contigs.fa_assembly.RAST.CDS.1942

8. oligopeptide-transporting ATPase (rxn05539_c0), EC 3.6.3.23
   H2O [cytosol] + ATP [cytosol] + Cys-Gly [extracellular space] → ADP [cytosol] + Phosphate [cytosol] + H+ [cytosol] + Cys-Gly [cytosol]
   Genes: bin45_IDBA_re-assembly_contigs.fa_assembly.RAST.CDS.761_mRNA and bin45_IDBA_re-assembly_contigs.fa_assembly.RAST.CDS.26 and bin45_IDBA_re-assembly_contigs.fa_assembly.RAST.CDS.27 and bin45_IDBA_re-assembly_contigs.fa_assembly.RAST.CDS.26_mRNA and bin45_IDBA_re-assembly_contigs.fa_assembly.RAST.CDS.27_mRNA and bin45_IDBA_re-assembly_contigs.fa_assembly.RAST.CDS.700 and bin45_IDBA_re-assembly_contigs.fa_assembly.RAST.CDS.761

9. D-glucose transport via PEP:Pyr PTS (rxn05226_c0)
   D-Glucose [extracellular space] + Phosphoenolpyruvate [cytosol] → Pyruvate [cytosol] + D-glucose-6-phosphate [cytosol]
   Genes: bin45_IDBA_re-assembly_contigs.fa_assembly.RAST.CDS.2355 and bin45_IDBA_re-assembly_contigs.fa_assembly.RAST.CDS.2355_mRNA

10. nonpolar-amino-acid-transporting ATPase (rxn05179_c0), EC 3.6.3.22
   H2O [cytosol] + ATP [cytosol] + L-Isoleucine [extracellular space] → ADP [cytosol] + Phosphate [cytosol] + H+ [cytosol] + L-Isoleucine [cytosol]
   Genes: bin45_IDBA_re-assembly_contigs.fa_assembly.RAST.CDS.1950_mRNA and bin45_IDBA_re-assembly_contigs.fa_assembly.RAST.CDS.1155 and bin45_IDBA_re-assembly_contigs.fa_assembly.RAST.CDS.1153_mRNA and bin45_IDBA_re-assembly_contigs.fa_assembly.RAST.CDS.1876_mRNA and bin45_IDBA_re-assembly_contigs.fa_assembly.RAST.CDS.1873_mRNA and bin45_IDBA_re-assembly_contigs.fa_assembly.RAST.CDS.2175_mRNA and bin45_IDBA_re-assembly_contigs.fa_assembly.RAST.CDS.2175 and bin45_IDBA_re-assembly_contigs.fa_assembly.RAST.CDS.1152_mRNA and bin45_IDBA_re-assembly_contigs.fa_assembly.RAST.CDS.1950 and bin45_IDBA_re-assembly_contigs.fa_assembly.RAST.CDS.1874_mRNA and bin45_IDBA_re-assembly_contigs.fa_assembly.RAST.CDS.1153 and bin45_IDBA_re-assembly_contigs.fa_assembly.RAST.CDS.1984_mRNA and bin45_IDBA_re-assembly_contigs.fa_assembly.RAST.CDS.1874 and bin45_IDBA_re-assembly_contigs.fa_assembly.RAST.CDS.1984 and bin45_IDBA_re-assembly_contigs.fa_assembly.RAST.CDS.1873 and bin45_IDBA_re-assembly_contigs.fa_assembly.RAST.CDS.1876 and bin45_IDBA_re-assembly_contigs.fa_assembly.RAST.CDS.1875 and bin45_IDBA_re-assembly_contigs.fa_assembly.RAST.CDS.1155_mRNA and bin45_IDBA_re-assembly_contigs.fa_assembly.RAST.CDS.1875_mRNA and bin45_IDBA_re-assembly_contigs.fa_assembly.RAST.CDS.1152

11. nonpolar-amino-acid-transporting ATPase (rxn05168_c0), EC 3.6.3.22
   H2O [cytosol] + ATP [cytosol] + L-Valine [extracellular space] → ADP [cytosol] + Phosphate [cytosol] + H+ [cytosol] + L-Valine [cytosol]
   Genes: bin45_IDBA_re-assembly_contigs.fa_assembly.RAST.CDS.1950_mRNA and bin45_IDBA_re-assembly_contigs.fa_assembly.RAST.CDS.1155 and bin45_IDBA_re-assembly_contigs.fa_assembly.RAST.CDS.1153_mRNA and bin45_IDBA_re-assembly_contigs.fa_assembly.RAST.CDS.1876_mRNA and bin45_IDBA_re-assembly_contigs.fa_assembly.RAST.CDS.1873_mRNA and bin45_IDBA_re-assembly_contigs.fa_assembly.RAST.CDS.2175_mRNA and bin45_IDBA_re-assembly_contigs.fa_assembly.RAST.CDS.2175 and bin45_IDBA_re-assembly_contigs.fa_assembly.RAST.CDS.1152_mRNA and bin45_IDBA_re-assembly_contigs.fa_assembly.RAST.CDS.1950 and bin45_IDBA_re-assembly_contigs.fa_assembly.RAST.CDS.1874_mRNA and bin45_IDBA_re-assembly_contigs.fa_assembly.RAST.CDS.1153 and bin45_IDBA_re-assembly_contigs.fa_assembly.RAST.CDS.1984_mRNA and bin45_IDBA_re-assembly_contigs.fa_assembly.RAST.CDS.1874 and bin45_IDBA_re-assembly_contigs.fa_assembly.RAST.CDS.1984 and bin45_IDBA_re-assembly_contigs.fa_assembly.RAST.CDS.1873 and bin45_IDBA_re-assembly_contigs.fa_assembly.RAST.CDS.1876 and bin45_IDBA_re-assembly_contigs.fa_assembly.RAST.CDS.1875 and bin45_IDBA_re-assembly_contigs.fa_assembly.RAST.CDS.1155_mRNA and bin45_IDBA_re-assembly_contigs.fa_assembly.RAST.CDS.1875_mRNA and bin45_IDBA_re-assembly_contigs.fa_assembly.RAST.CDS.1152

12. Adenosylcobalamin transport via ABC system (periplasm) (rxn08070_c0), EC 3.6.3.33
   H2O [cytosol] + ATP [cytosol] + Calomide [extracellular space] → ADP [cytosol] + Phosphate [cytosol] + H+ [cytosol] + Calomide [cytosol]
   Genes: bin45_IDBA_re-assembly_contigs.fa_assembly.RAST.CDS.1584 and bin45_IDBA_re-assembly_contigs.fa_assembly.RAST.CDS.1359 and bin45_IDBA_re-assembly_contigs.fa_assembly.RAST.CDS.1358 and bin45_IDBA_re-assembly_contigs.fa_assembly.RAST.CDS.1357 and bin45_IDBA_re-assembly_contigs.fa_assembly.RAST.CDS.1584_mRNA

13. D-alanyl-D-alanine (DalaDala) transport via ABC system (periplasm) (rxn08098_c0), EC 3.6.3.23
   H2O [cytosol] + ATP [cytosol] + Ala-Ala [extracellular space] → ADP [cytosol] + Phosphate [cytosol] + H+ [cytosol] + Ala-Ala [cytosol]
   Genes: bin45_IDBA_re-assembly_contigs.fa_assembly.RAST.CDS.26 and bin45_IDBA_re-assembly_contigs.fa_assembly.RAST.CDS.27 and bin45_IDBA_re-assembly_contigs.fa_assembly.RAST.CDS.26_mRNA and bin45_IDBA_re-assembly_contigs.fa_assembly.RAST.CDS.27_mRNA and bin45_IDBA_re-assembly_contigs.fa_assembly.RAST.CDS.700

14. formate transport in via proton symport (rxn05559_c0)
   Formate [extracellular space] + H+ [extracellular space] ⇌ Formate [cytosol] + H+ [cytosol]

15. h2s transport (periplasm) (rxn08689_c0)
   H2S [cytosol] ⇌ H2S [extracellular space]